Tryptophan metabolism - Arthrobacter sp. ATA002
KEGG pathway arta00380
Organism: Arthrobacter sp. ATA002 (Prokaryotes > Bacteria > Actinomycetota > Arthrobacter)
Derived from the reference map by orthology, which does not show that the pathway is active here.
Only part of this genome's gene assignments is listed here.
Class: Metabolism > Amino acid metabolism

Reactions
L-Tryptophan => L-Formylkynurenine. L-Tryptophan + Oxygen <=> L-Formylkynurenine (R00678, EC 1.13.11.11). Catalysed by tryptophan 2,3-dioxygenase: OL239_03115.
(Indol-3-yl)acetamide => Indole-3-acetate. (Indol-3-yl)acetamide + H2O <=> Indole-3-acetate + Ammonia (R03096, EC 3.5.1.4). Catalysed by amidase: OL239_00740.
2-Oxoadipate => Glutaryl-CoA. 2-Oxoadipate + CoA + NAD+ <=> Glutaryl-CoA + CO2 + NADH + H+ (R01933, EC 1.2.1.-). Catalysed by dihydrolipoyl dehydrogenase: lpdA (OL239_13010).
